Vitamin B6 metabolism in an organism or community that the file does not name
Subsystem of HOT1A3_annotate_genome_nogap_model_SEED_model (wosnat/HOT1A3-model), a genome-scale metabolic model of an organism or community that the file does not name. It holds 13 reactions and 10 genes.
The model file names no subsystems; reactions are grouped by the subsystem or pathway that their identifiers have in BiGG, VMH, KEGG or MetaCyc, so a group may be only a fragment of its pathway.

1. D-erythrose 4-phosphate:NAD+ oxidoreductase (rxn01331_c0), EC 1.2.1.72
   H2O + NAD + D-Erythrose4-phosphate → NADH + 2 H+ + 4-Phosphoerythronate  (cytosol_0)
   Genes: ACZ81_RS11725 or ACZ81_RS03940

2. 4-phospho-D-erythronate:NAD+ 2-oxidoreductase (rxn02939_c0), EC 1.1.1.290
   NAD + 4-Phosphoerythronate ⇌ NADH + H+ + 2-Oxo-3-hydroxy-4-phosphobutanoate  (cytosol_0)
   Genes: ACZ81_RS12310

3. O-Phospho-4-hydroxy-L-threonine:2-oxoglutarate aminotransferase (rxn03445_c0), EC 2.6.1.52
   2-Oxoglutarate + 4-(Phosphonooxy)-threonine ⇌ L-Glutamate + 2-Oxo-3-hydroxy-4-phosphobutanoate  (cytosol_0)
   Genes: ACZ81_RS10685

4. NAD-dependent threonine 4-phosphate dehydrogenase (rxn03951_c0), EC 1.1.1.262
   NAD + 4-(Phosphonooxy)-threonine ⇌ NADH + H+ + 2-Amino-3-oxo-4-phosphonooxybutyrate  (cytosol_0)
   Genes: ACZ81_RS03495

5. rxn05116 (rxn05116_c0)
   H+ + 2-Amino-3-oxo-4-phosphonooxybutyrate → CO2 + 3-Amino-2-oxopropyl phosphate  (cytosol_0)
   Genes: ACZ81_RS03495

6. pyridoxine 5'-phosphate synthase (rxn04070_c0), EC 2.6.99.2
   1-deoxy-D-xylulose5-phosphate + 3-Amino-2-oxopropyl phosphate → 2 H2O + Phosphate + H+ + Pyridoxine phosphate  (cytosol_0)
   Genes: ACZ81_RS03545

7. Pyridoxine 5-phosphate:oxygen oxidoreductase (deaminating) (rxn00209_c0), EC 1.4.3.5
   O2 + Pyridoxine phosphate → Pyridoxal phosphate + H2O2  (cytosol_0)
   Genes: ACZ81_RS13095 or ACZ81_RS08605

8. O-Phospho-4-hydroxy-L-threonine phospho-lyase (adding water) (rxn03446_c0), EC 4.2.3.1
   H2O + 4-(Phosphonooxy)-threonine → Phosphate + 4-Hydroxy-L-threonine  (cytosol_0)
   Genes: ACZ81_RS15055

9. ATP pyridoxine 5 phosphotransferase (rxn01396_c0), EC 2.7.1.-, 2.7.1.35
   ATP + Pyridoxol → ADP + H+ + Pyridoxine phosphate  (cytosol_0)
   Genes: ACZ81_RS15060

10. ATP:pyridoxal 5'-phosphotransferase (rxn01807_c0), EC 2.7.1.35
   ATP + PM → ADP + H+ + Pyridoxamine phosphate  (cytosol_0)
   Genes: ACZ81_RS15060

11. Pyridoxamine-5'-phosphate:oxygen oxidoreductase (deaminating) (rxn00208_c0), EC 1.4.3.5
   H2O + O2 + Pyridoxamine phosphate → NH3 + Pyridoxal phosphate + H2O2  (cytosol_0)
   Genes: ACZ81_RS13095 or ACZ81_RS08605

12. Pyridoxine:oxygen oxidoreductase (deaminating) (rxn01252_c0), EC 1.1.3.12, 1.4.3.5
   O2 + Pyridoxol → H2O2 + Pyridoxal  (cytosol_0)
   Genes: ACZ81_RS08605 or ACZ81_RS13095

13. ATP:pyridoxal 5'-phosphotransferase (rxn00124_c0), EC 2.7.1.35
   ATP + Pyridoxal → ADP + Pyridoxal phosphate + H+  (cytosol_0)
   Genes: ACZ81_RS15060